One subsystem of Magnetospirillum magneticum AMB-1 SEED model (ModelSEED/ProjectNotebooks), a genome-scale metabolic model of Paramagnetospirillum magneticum: 6 reactions and 5 genes.

1. ATP:sulfate adenylyltransferase, EC 2.7.7.4
   ATP + Sulfate + H+ <=> PPi + APS  (cytosol)
   Genes: peg.1942 and peg.1943

2. ATP:adenylylsulfate 3'-phosphotransferase, EC 2.7.1.25
   ATP + APS <=> ADP + 3-phosphoadenylylsulfate  (cytosol)
   Genes: peg.1943

3. adenosine 3',5'-bisphosphate,sulfite:oxidized-thioredoxin oxidoreductase, EC 1.8.4.8
   3-phosphoadenylylsulfate + trdrd => Adenosine 3-5-bisphosphate + Sulfite + trdox  (cytosol)
   Genes: peg.1941

4. Adenosine 3',5'-bisphosphate 3'(2')-phosphohydrolase, EC 3.1.3.7
   H2O + Adenosine 3-5-bisphosphate => Phosphate + AMP + H+  (cytosol)
   Genes: peg.3321

5. hydrogen-sulfide:NADP+ oxidoreductase, EC 1.8.1.2
   3 NADPH + 4 H+ + Sulfite => 3 H2O + 3 NADP + H2S  (cytosol)
   Genes: peg.1940

6. APSPTi, EC 1.8.4.10
   APS + trdrd => AMP + Sulfite + trdox  (cytosol)
   Genes: peg.1941

Genes: peg.1941, peg.1943, peg.1940, peg.1942, peg.3321

Subsystem: Inorganic Sulfur Assimilation